A KEGG organism pathway
Organism: Polynucleobacter duraquae (Prokaryotes > Bacteria > Betaproteobacteria > Polynucleobacter) (part 2 of 2)
The steps and any description are KEGG's general ones. This genome's genes are matched to them by orthology.

Further reactions:
- L-Glutamate + L-Cysteine => gamma-L-Glutamyl-L-cysteine. ATP + L-Glutamate + L-Cysteine <=> ADP + Orthophosphate + gamma-L-Glutamyl-L-cysteine (R00894, EC 6.3.2.2). Catalysed by glutamate---cysteine ligase: CL55_00019400.
- L-Histidine => Hercynine. L-Histidine + 3 S-Adenosyl-L-methionine + H+ <=> Hercynine + 3 S-Adenosyl-L-homocysteine (R01169, EC 2.1.1.44). Catalysed by L-histidine Nalpha-methyltransferase: CL55_00005030.
- trans,trans-Farnesyl diphosphate <=> di-trans,poly-cis-Undecaprenyl diphosphate. trans,trans-Farnesyl diphosphate + 8 Isopentenyl diphosphate <=> di-trans,poly-cis-Undecaprenyl diphosphate + 8 Diphosphate (R06447, EC 2.5.1.31). Catalysed by undecaprenyl diphosphate synthase: CL55_00014050.
- trans,trans-Farnesyl diphosphate <=> all-trans-Octaprenyl diphosphate. trans,trans-Farnesyl diphosphate + 5 Isopentenyl diphosphate <=> all-trans-Octaprenyl diphosphate + 5 Diphosphate (R09248, EC 2.5.1.90). Catalysed by octaprenyl-diphosphate synthase: CL55_00001980.
- S-Farnesyl protein <=> Protein C-terminal S-farnesyl-L-cysteine. S-Farnesyl protein + H2O <=> Protein C-terminal S-farnesyl-L-cysteine + Peptide (R09845, EC 3.4.24.84). Catalysed by STE24 endopeptidase: CL55_00015530.
- Acyl-carrier protein + Malonyl-CoA <=> Malonyl-[acyl-carrier protein]. Malonyl-CoA + Acyl-carrier protein <=> CoA + Malonyl-[acyl-carrier protein] (R01626, EC 2.3.1.39). Catalysed by [acyl-carrier-protein] S-malonyltransferase: CL55_00015230.
- Acetyl-CoA <=> Malonyl-CoA. ATP + Acetyl-CoA + HCO3- <=> ADP + Orthophosphate + Malonyl-CoA (R00742, EC 6.4.1.2). Catalysed by acetyl-CoA carboxylase, biotin carboxylase subunit: CL55_00002140; acetyl-CoA carboxylase carboxyl transferase subunit alpha: CL55_00009770; acetyl-CoA carboxylase carboxyl transferase subunit beta: CL55_00011080; acetyl-CoA carboxylase biotin carboxyl carrier protein: CL55_00002150.
- Acetate <=> Acetyl-CoA. ATP + Acetate + CoA <=> AMP + Diphosphate + Acetyl-CoA (R00235, EC 6.2.1.1). Catalysed by acetyl-CoA synthetase: CL55_00007020.
- Malonyl-CoA <=> Dodecanoyl-[acyl-carrier protein]. Malonyl-CoA + Acetyl-CoA <=> Dodecanoyl-[acyl-carrier protein] (R11671). Catalysed by 3-oxoacyl-[acyl-carrier protein] reductase: CL55_00002190, CL55_00003400, CL55_00003430, CL55_00007360, CL55_00015220, CL55_00016720; enoyl-[acyl-carrier protein] reductase I: CL55_00006460; [acyl-carrier-protein] S-malonyltransferase: CL55_00015230.
- Pyruvate <=> Phosphoenolpyruvate. ATP + Pyruvate + H2O <=> AMP + Phosphoenolpyruvate + Orthophosphate (R00199, EC 2.7.9.2). Catalysed by pyruvate, water dikinase: CL55_00013920.
- Pyruvate <=> Phosphoenolpyruvate. ATP + Pyruvate <=> ADP + Phosphoenolpyruvate (R00200, EC 2.7.1.40). Catalysed by pyruvate kinase: CL55_00017980.
- Pyruvate <=> Acetyl-CoA. Pyruvate + CoA + NAD+ <=> Acetyl-CoA + CO2 + NADH + H+ (R00209, EC 1.2.1.104). Catalysed by pyruvate dehydrogenase E1 component: CL55_00011480; dihydrolipoyl dehydrogenase: CL55_00009590, CL55_00011460; pyruvate dehydrogenase E2 component (dihydrolipoyllysine-residue acetyltransferase): CL55_00011470.
- Oxaloacetate <=> Phosphoenolpyruvate. GTP + Oxaloacetate <=> GDP + Phosphoenolpyruvate + CO2 (R00431, EC 4.1.1.32). Catalysed by phosphoenolpyruvate carboxykinase (GTP): CL55_00020550.
- Oxaloacetate <=> Phosphoenolpyruvate. ITP + Oxaloacetate <=> IDP + Phosphoenolpyruvate + CO2 (R00726, EC 4.1.1.32). Catalysed by phosphoenolpyruvate carboxykinase (GTP): CL55_00020550.
- L-Tyrosine <=> 3-(4-Hydroxyphenyl)pyruvate. L-Tyrosine + 2-Oxoglutarate <=> 3-(4-Hydroxyphenyl)pyruvate + L-Glutamate (R00734, EC 2.6.1.57, 2.6.1.9). Catalysed by histidinol-phosphate aminotransferase: CL55_00001060, CL55_00015830; aromatic-amino-acid transaminase: CL55_00014630.
- Geranylgeranyl diphosphate <=> Phytyl diphosphate. Geranylgeranyl diphosphate + 3 H+ + 3 NADPH <=> Phytyl diphosphate + 3 NADP+ (R02063, EC 1.3.1.83). Catalysed by geranylgeranyl diphosphate/geranylgeranyl-bacteriochlorophyllide a reductase: CL55_00013270.
- all-trans-Neurosporene <=> Chloroxanthin. all-trans-Neurosporene + H2O <=> Chloroxanthin (R07532, EC 4.2.1.131). Catalysed by carotenoid 1,2-hydratase: CL55_00013480.
- Chloroxanthin <=> 3,4-Dihydrospheroidene. Chloroxanthin + S-Adenosyl-L-methionine <=> 3,4-Dihydrospheroidene + S-Adenosyl-L-homocysteine (R07533, EC 2.1.1.210). Catalysed by demethylspheroidene O-methyltransferase: CL55_00013610.
- Chloroxanthin <=> Demethylspheroidene (R07534, EC 1.3.99.27). Catalysed by 1-hydroxycarotenoid 3,4-desaturase: CL55_00013470.
- Demethylspheroidene <=> Spheroidene. Demethylspheroidene + S-Adenosyl-L-methionine <=> Spheroidene + S-Adenosyl-L-homocysteine (R07535, EC 2.1.1.210). Catalysed by demethylspheroidene O-methyltransferase: CL55_00013610.
- Spheroidene <=> Hydroxyspheroidene. Spheroidene + H2O <=> Hydroxyspheroidene (R07536, EC 4.2.1.131). Catalysed by carotenoid 1,2-hydratase: CL55_00013480.
- Spheroidenone <=> Hydroxyspheroidenone. Spheroidenone + H2O <=> Hydroxyspheroidenone (R07539, EC 4.2.1.131). Catalysed by carotenoid 1,2-hydratase: CL55_00013480.
- Dimethylallyl diphosphate <=> tRNA containing 6-isopentenyladenosine. Dimethylallyl diphosphate + tRNA adenine <=> Diphosphate + tRNA containing 6-isopentenyladenosine (R01122, EC 2.5.1.75). Catalysed by tRNA dimethylallyltransferase: CL55_00017450.
- Dimethylallyl diphosphate <=> 1-Hydroxy-2-methyl-2-butenyl 4-diphosphate. Dimethylallyl diphosphate + 2 Oxidized ferredoxin + H2O <=> 1-Hydroxy-2-methyl-2-butenyl 4-diphosphate + 2 Reduced ferredoxin + 2 H+ (R08210, EC 1.17.7.4). Catalysed by 4-hydroxy-3-methylbut-2-en-1-yl diphosphate reductase: CL55_00013300, CL55_00017210.
- Menaquinone <=> Menaquinol. Menaquinone + H+ + NADH <=> Menaquinol + NAD+ (R02964, EC 1.6.5.2). Catalysed by NAD(P)H dehydrogenase (quinone): CL55_00009200.
- Phylloquinol <=> Phylloquinone. Phylloquinone + NADH + H+ <=> Phylloquinol + NAD+ (R03816, EC 1.6.5.2). Catalysed by NAD(P)H dehydrogenase (quinone): CL55_00009200.
- L-Valine <=> 3-Methyl-2-oxobutanoic acid. L-Valine + Pyruvate <=> 3-Methyl-2-oxobutanoic acid + L-Alanine (R01215, EC 2.6.1.66). Catalysed by alanine-synthesizing transaminase: CL55_00014880.
- 2-Oxoglutarate <=> Succinyl-CoA. 2-Oxoglutarate + CoA + NAD+ <=> Succinyl-CoA + CO2 + NADH + H+ (R08549, EC 1.2.1.105). Catalysed by 2-oxoglutarate dehydrogenase E1 component: CL55_00009570; dihydrolipoyl dehydrogenase: CL55_00009590, CL55_00011460; 2-oxoglutarate dehydrogenase E2 component (dihydrolipoamide succinyltransferase): CL55_00009580.
- L-Glutamate <=> 2-Oxoglutarate. 2 L-Glutamate + NADP+ <=> L-Glutamine + 2-Oxoglutarate + NADPH + H+ (R00114, EC 1.4.1.13). Catalysed by glutamate synthase (NADPH) large chain: CL55_00000920; glutamate synthase (NADPH) small chain: CL55_00000930.
- L-Glutamate <=> L-Glutamyl 5-phosphate. ATP + L-Glutamate <=> ADP + L-Glutamyl 5-phosphate (R00239, EC 2.7.2.11). Catalysed by glutamate 5-kinase: CL55_00002020.
- L-Glutamate <=> N-Acetyl-L-glutamate. Acetyl-CoA + L-Glutamate <=> CoA + N-Acetyl-L-glutamate (R00259, EC 2.3.1.1). Catalysed by glutamate N-acetyltransferase / amino-acid N-acetyltransferase: CL55_00001830; amino-acid N-acetyltransferase: CL55_00011650.
- N-Acetyl-L-glutamate <=> N-Acetyl-L-glutamate 5-phosphate. ATP + N-Acetyl-L-glutamate <=> ADP + N-Acetyl-L-glutamate 5-phosphate (R02649, EC 2.7.2.8). Catalysed by acetylglutamate kinase: CL55_00019980.
- Uroporphyrinogen I <=> Coproporphyrinogen I. Uroporphyrinogen I <=> Coproporphyrinogen I + 4 CO2 (R04972, EC 4.1.1.37). Catalysed by uroporphyrinogen decarboxylase: CL55_00000240.
- Protoporphyrin <=> Magnesium protoporphyrin. ATP + Protoporphyrin + Magnesium cation + H2O <=> ADP + Orthophosphate + Magnesium protoporphyrin + 2 H+ (R03877, EC 6.6.1.1). Catalysed by magnesium chelatase subunit H: CL55_00013400; magnesium chelatase subunit D: CL55_00013660; magnesium chelatase subunit I: CL55_00013670.
- Magnesium protoporphyrin <=> Magnesium protoporphyrin monomethyl ester. S-Adenosyl-L-methionine + Magnesium protoporphyrin <=> S-Adenosyl-L-homocysteine + Magnesium protoporphyrin monomethyl ester (R04237, EC 2.1.1.11). Catalysed by magnesium-protoporphyrin O-methyltransferase: CL55_00013380.
- Magnesium protoporphyrin monomethyl ester <=> 13(1)-Hydroxy-magnesium-protoporphyrin IX 13-monomethyl ester. Magnesium protoporphyrin monomethyl ester + NADPH + H+ + Oxygen <=> 13(1)-Hydroxy-magnesium-protoporphyrin IX 13-monomethyl ester + NADP+ + H2O (R06265, EC 1.14.13.81). Catalysed by magnesium-protoporphyrin IX monomethyl ester (oxidative) cyclase: CL55_00013320.
- 13(1)-Hydroxy-magnesium-protoporphyrin IX 13-monomethyl ester <=> 13(1)-Oxo-magnesium-protoporphyrin IX 13-monomethyl ester. 13(1)-Hydroxy-magnesium-protoporphyrin IX 13-monomethyl ester + NADPH + H+ + Oxygen <=> 13(1)-Oxo-magnesium-protoporphyrin IX 13-monomethyl ester + NADP+ + 2 H2O (R06266, EC 1.14.13.81). Catalysed by magnesium-protoporphyrin IX monomethyl ester (oxidative) cyclase: CL55_00013320.
- 13(1)-Oxo-magnesium-protoporphyrin IX 13-monomethyl ester <=> Divinylprotochlorophyllide. 13(1)-Oxo-magnesium-protoporphyrin IX 13-monomethyl ester + NADPH + H+ + Oxygen <=> Divinylprotochlorophyllide + NADP+ + 2 H2O (R06267, EC 1.14.13.81). Catalysed by magnesium-protoporphyrin IX monomethyl ester (oxidative) cyclase: CL55_00013320.
- Heme <=> Heme O. Heme + H2O + trans,trans-Farnesyl diphosphate <=> Heme O + Diphosphate (R07411, EC 2.5.1.141). Catalysed by heme o synthase: CL55_00019160.
- Heme O <=> Heme A. Heme O + H2O + 2 Acceptor <=> Heme A + 2 Reduced acceptor (R07412, EC 1.17.99.9). Catalysed by heme a synthase: CL55_00019170.
- 3-Phospho-D-glycerate <=> 3-Phospho-D-glyceroyl phosphate. ATP + 3-Phospho-D-glycerate <=> ADP + 3-Phospho-D-glyceroyl phosphate (R01512, EC 2.7.2.3). Catalysed by phosphoglycerate kinase: CL55_00017990.
- L-Serine <=> Pyruvate. L-Serine <=> Pyruvate + Ammonia (R00220, EC 4.3.1.19). Catalysed by threonine dehydratase: CL55_00018850.
- L-Serine <=> O-Phospho-L-serine. O-Phospho-L-serine + H2O <=> L-Serine + Orthophosphate (R00582, EC 3.1.3.3). Catalysed by phosphoserine phosphatase: CL55_00010340.
- O-Phospho-L-serine <=> 3-Phosphonooxypyruvate. O-Phospho-L-serine + 2-Oxoglutarate <=> 3-Phosphonooxypyruvate + L-Glutamate (R04173, EC 2.6.1.52). Catalysed by phosphoserine aminotransferase: CL55_00015850.
- L-Homocysteine <=> L-Methionine. 5-Methyltetrahydrofolate + L-Homocysteine <=> Tetrahydrofolate + L-Methionine (R00946, EC 2.1.1.13). Catalysed by 5-methyltetrahydrofolate--homocysteine methyltransferase: CL55_00019640, CL55_00019650.
- 2-(2'-Methylthio)ethylmalic acid <=> 3-(2'-Methylthio)ethylmalic acid (R08620, EC 4.2.1.170). Catalysed by 3-isopropylmalate/(R)-2-methylmalate dehydratase large subunit: CL55_00011180, CL55_00016630.
- 2-Oxo-5-methylthiopentanoic acid <=> Homomethionine. 2-Oxo-5-methylthiopentanoic acid + L-Amino acid <=> Homomethionine + 2-Oxo acid (R08622, EC 2.6.1.-). Catalysed by branched-chain amino acid aminotransferase: CL55_00018000.
- D-Glycerate <=> 2-Phospho-D-glycerate. D-Glycerate + ATP <=> 2-Phospho-D-glycerate + ADP (R08572, EC 2.7.1.165). Catalysed by glycerate 2-kinase: CL55_00018740.
- 2-Phospho-D-glycerate <=> Phosphoenolpyruvate. 2-Phospho-D-glycerate <=> Phosphoenolpyruvate + H2O (R00658, EC 4.2.1.11). Catalysed by enolase 1/2/3: CL55_00010500.
- 2-Phospho-D-glycerate <=> 3-Phospho-D-glycerate (R01518, EC 5.4.2.11). Catalysed by 2,3-bisphosphoglycerate-dependent phosphoglycerate mutase: CL55_00019330; 2,3-bisphosphoglycerate-dependent phosphoglycerate mutase: CL55_00020240.
- Ammonia <=> L-Glutamine. L-Glutamine + H2O <=> L-Glutamate + Ammonia (R00256, EC 6.3.5.5). Catalysed by carbamoyl-phosphate synthase large subunit: CL55_00007840; carbamoyl-phosphate synthase small subunit: CL55_00007830.
- L-Proline <=> (S)-1-Pyrroline-5-carboxylate. L-Proline + NAD+ <=> (S)-1-Pyrroline-5-carboxylate + NADH + H+ (R01248, EC 1.5.1.2). Catalysed by pyrroline-5-carboxylate reductase: CL55_00017700.
- L-Proline <=> (S)-1-Pyrroline-5-carboxylate. L-Proline + NADP+ <=> (S)-1-Pyrroline-5-carboxylate + NADPH + H+ (R01251, EC 1.5.1.2). Catalysed by pyrroline-5-carboxylate reductase: CL55_00017700.
- CDP-diacylglycerol <=> Phosphatidylserine. CDP-diacylglycerol + L-Serine <=> CMP + Phosphatidylserine (R01800, EC 2.7.8.8). Catalysed by CDP-diacylglycerol---serine O-phosphatidyltransferase: CL55_00007460.
- Phosphatidylserine <=> Phosphatidylethanolamine. Phosphatidylserine <=> Phosphatidylethanolamine + CO2 (R02055, EC 4.1.1.65). Catalysed by phosphatidylserine decarboxylase: CL55_00007450, CL55_00008750.
- Phosphatidate <=> CDP-diacylglycerol. CTP + Phosphatidate <=> Diphosphate + CDP-diacylglycerol (R01799, EC 2.7.7.41). Catalysed by phosphatidate cytidylyltransferase: CL55_00014040.
- Phosphatidate <=> 1-Acyl-sn-glycerol 3-phosphate. Phosphatidate + CoA <=> 1-Acyl-sn-glycerol 3-phosphate + Acyl-CoA (R02241, EC 2.3.1.51). Catalysed by 1-acyl-sn-glycerol-3-phosphate acyltransferase: CL55_00008130, CL55_00018510.
- 1,2-Diacyl-sn-glycerol <=> Phosphatidate. ATP + 1,2-Diacyl-sn-glycerol <=> ADP + Phosphatidate (R02240, EC 2.7.1.107). Catalysed by diacylglycerol kinase (ATP): CL55_00008100.
- ADP <=> ATP. ATP + NDP <=> ADP + Nucleoside triphosphate (R00331, EC 2.7.4.6). Catalysed by nucleoside-diphosphate kinase: CL55_00011910.
- L-Glutamate 5-semialdehyde <=> L-Glutamyl 5-phosphate. L-Glutamate 5-semialdehyde + Orthophosphate + NADP+ <=> L-Glutamyl 5-phosphate + NADPH + H+ (R03313, EC 1.2.1.41). Catalysed by glutamate-5-semialdehyde dehydrogenase: CL55_00002400.
- N-Acetyl-L-glutamate 5-semialdehyde <=> N-Acetyl-L-glutamate 5-phosphate. N-Acetyl-L-glutamate 5-semialdehyde + Orthophosphate + NADP+ <=> N-Acetyl-L-glutamate 5-phosphate + NADPH + H+ (R03443, EC 1.2.1.38). Catalysed by N-acetyl-gamma-glutamyl-phosphate reductase: CL55_00018690.
- S-Adenosylmethioninamine + Putrescine <=> Spermidine. S-Adenosylmethioninamine + Putrescine <=> 5'-Methylthioadenosine + Spermidine (R01920, EC 2.5.1.16). Catalysed by spermidine synthase: CL55_00010460.
- sn-Glycerol 3-phosphate <=> Glycerone phosphate. sn-Glycerol 3-phosphate + NAD+ <=> Glycerone phosphate + NADH + H+ (R00842, EC 1.1.1.94). Catalysed by glycerol-3-phosphate dehydrogenase (NAD(P)+): CL55_00019290.
- sn-Glycerol 3-phosphate <=> Glycerone phosphate. sn-Glycerol 3-phosphate + NADP+ <=> Glycerone phosphate + NADPH + H+ (R00844, EC 1.1.1.94). Catalysed by glycerol-3-phosphate dehydrogenase (NAD(P)+): CL55_00019290.
- sn-Glycerol 3-phosphate <=> Glycerone phosphate. sn-Glycerol 3-phosphate + FAD <=> Glycerone phosphate + FADH2 (R00848, EC 1.1.5.3). Catalysed by glycerol-3-phosphate dehydrogenase subunit C: CL55_00004990.
- sn-Glycerol 3-phosphate <=> 1-Acyl-sn-glycerol 3-phosphate. Acyl phosphate + sn-Glycerol 3-phosphate <=> 1-Acyl-sn-glycerol 3-phosphate + Orthophosphate (R12241, EC 2.3.1.275). Catalysed by acyl phosphate:glycerol-3-phosphate acyltransferase: CL55_00003020.
- D-Ribulose 5-phosphate <=> D-Xylulose 5-phosphate (R01529, EC 5.1.3.1). Catalysed by ribulose-phosphate 3-epimerase: CL55_00001490.
- 2-Polyprenyl-6-methoxyphenol <=> 2-Polyprenyl-6-methoxy-1,4-benzoquinone. 2-Polyprenyl-6-methoxyphenol + Oxygen <=> 2-Polyprenyl-6-methoxy-1,4-benzoquinone + H2O (R08773, EC 1.14.13.-). Catalysed by 2-octaprenyl-6-methoxyphenol hydroxylase: CL55_00018590.
- 2-Polyprenyl-6-methoxy-1,4-benzoquinone <=> 2-Polyprenyl-3-methyl-6-methoxy-1,4-benzoquinone. 2-Polyprenyl-6-methoxy-1,4-benzoquinone + S-Adenosyl-L-methionine <=> 2-Polyprenyl-3-methyl-6-methoxy-1,4-benzoquinone + S-Adenosyl-L-homocysteine (R08774). Catalysed by demethylmenaquinone methyltransferase / 2-methoxy-6-polyprenyl-1,4-benzoquinol methylase: CL55_00018820.
- 2-Polyprenyl-3-methyl-6-methoxy-1,4-benzoquinone <=> 2-Polyprenyl-3-methyl-5-hydroxy-6-methoxy-1,4-benzoquinone. 2-Polyprenyl-3-methyl-6-methoxy-1,4-benzoquinone + Reduced acceptor + Oxygen <=> 2-Polyprenyl-3-methyl-5-hydroxy-6-methoxy-1,4-benzoquinone + Acceptor + H2O (R08775, EC 1.14.13.-). Catalysed by 3-demethoxyubiquinol 3-hydroxylase: CL55_00001580, CL55_00008390.
- D-Fructose 1,6-bisphosphate <=> Glycerone phosphate + D-Glyceraldehyde 3-phosphate (R01068, EC 4.1.2.13). Catalysed by fructose-bisphosphate aldolase, class II: CL55_00017970.
- D-Glyceraldehyde 3-phosphate <=> Glycerone phosphate (R01015, EC 5.3.1.1). Catalysed by triosephosphate isomerase (TIM): CL55_00007530.
- D-Glyceraldehyde 3-phosphate <=> 3-Phospho-D-glyceroyl phosphate. D-Glyceraldehyde 3-phosphate + Orthophosphate + NAD+ <=> 3-Phospho-D-glyceroyl phosphate + NADH + H+ (R01061, EC 1.2.1.12). Catalysed by glyceraldehyde 3-phosphate dehydrogenase (phosphorylating): CL55_00002330.
- D-Glyceraldehyde 3-phosphate + D-Fructose 6-phosphate <=> D-Erythrose 4-phosphate + D-Xylulose 5-phosphate. D-Fructose 6-phosphate + D-Glyceraldehyde 3-phosphate <=> D-Erythrose 4-phosphate + D-Xylulose 5-phosphate (R01067, EC 2.2.1.1). Catalysed by transketolase: CL55_00002320.
- D-Glyceraldehyde 3-phosphate + Sedoheptulose 7-phosphate <=> D-Xylulose 5-phosphate + D-Ribose 5-phosphate. Sedoheptulose 7-phosphate + D-Glyceraldehyde 3-phosphate <=> D-Ribose 5-phosphate + D-Xylulose 5-phosphate (R01641, EC 2.2.1.1). Catalysed by transketolase: CL55_00002320.
- D-Ribose 5-phosphate <=> 5-Phospho-alpha-D-ribose 1-diphosphate. ATP + D-Ribose 5-phosphate <=> AMP + 5-Phospho-alpha-D-ribose 1-diphosphate (R01049, EC 2.7.6.1). Catalysed by ribose-phosphate pyrophosphokinase: CL55_00019050.
- D-Ribose 5-phosphate <=> D-Ribulose 5-phosphate (R01056, EC 5.3.1.6). Catalysed by ribose 5-phosphate isomerase A: CL55_00011670.
- D-Glyceraldehyde 3-phosphate + Sedoheptulose 7-phosphate <=> D-Erythrose 4-phosphate + D-Fructose 6-phosphate. Sedoheptulose 7-phosphate + D-Glyceraldehyde 3-phosphate <=> D-Erythrose 4-phosphate + D-Fructose 6-phosphate (R08575, EC 2.2.1.2). Catalysed by transaldolase: CL55_00011680.
- D-Fructose 6-phosphate <=> D-Fructose 1,6-bisphosphate. D-Fructose 1,6-bisphosphate + H2O <=> D-Fructose 6-phosphate + Orthophosphate (R00762, EC 3.1.3.11). Catalysed by fructose-1,6-bisphosphatase I: CL55_00005770.
- 2-Oxoadipate <=> Glutaryl-CoA. 2-Oxoadipate + CoA + NAD+ <=> Glutaryl-CoA + CO2 + NADH + H+ (R01933, EC 1.2.1.-). Catalysed by dihydrolipoyl dehydrogenase: CL55_00009590, CL55_00011460; 2-oxoglutarate dehydrogenase E2 component (dihydrolipoamide succinyltransferase): CL55_00009580.
- Glutaryl-CoA <=> Crotonoyl-CoA. Glutaryl-CoA + Electron-transferring flavoprotein <=> Crotonoyl-CoA + Reduced electron-transferring flavoprotein + CO2 (R02488, EC 1.3.8.6). Catalysed by glutaryl-CoA dehydrogenase: CL55_00010810.
- Indole <=> L-Tryptophan. L-Serine + Indole <=> L-Tryptophan + H2O (R00674, EC 4.2.1.20). Catalysed by tryptophan synthase alpha chain: CL55_00011090; tryptophan synthase beta chain: CL55_00011100.
- L-Arginine <=> Agmatine. L-Arginine <=> Agmatine + CO2 (R00566, EC 4.1.1.19). Catalysed by arginine decarboxylase: CL55_00005600.
- Propanoyl-CoA <=> (S)-Methylmalonyl-CoA. ATP + Propanoyl-CoA + HCO3- <=> ADP + Orthophosphate + (S)-Methylmalonyl-CoA (R01859, EC 6.4.1.3). Catalysed by propionyl-CoA carboxylase alpha subunit: CL55_00010190; propionyl-CoA carboxylase beta subunit: CL55_00010180.
- Prephenate <=> 3-(4-Hydroxyphenyl)pyruvate. Prephenate + NAD+ <=> 3-(4-Hydroxyphenyl)pyruvate + CO2 + NADH + H+ (R01728, EC 1.3.1.12). Catalysed by prephenate dehydrogenase: CL55_00015820.
- Isocitrate <=> Oxalosuccinate. Isocitrate + NADP+ <=> Oxalosuccinate + NADPH + H+ (R01899, EC 1.1.1.42). Catalysed by isocitrate dehydrogenase: CL55_00003770.
- Oxalosuccinate <=> 2-Oxoglutarate. Oxalosuccinate <=> 2-Oxoglutarate + CO2 (R00268, EC 1.1.1.42). Catalysed by isocitrate dehydrogenase: CL55_00003770.
- (S)-Malate <=> Fumarate. (S)-Malate <=> Fumarate + H2O (R01082, EC 4.2.1.2). Catalysed by fumarate hydratase, class I: CL55_00007010; fumarate hydratase subunit alpha: CL55_00014480.
- D-Glucose 1-phosphate <=> alpha-D-Glucose 6-phosphate (R00959, EC 5.4.2.2). Catalysed by phosphomannomutase / phosphoglucomutase: CL55_00007120.
- alpha-D-Glucose 6-phosphate <=> beta-D-Glucose 6-phosphate (R02739, EC 5.3.1.9). Catalysed by glucose-6-phosphate isomerase: CL55_00007130.
- alpha-D-Glucose 6-phosphate <=> beta-D-Fructose 6-phosphate (R02740, EC 5.3.1.9). Catalysed by glucose-6-phosphate isomerase: CL55_00007130.
- alpha-D-Glucose 6-phosphate <=> D-Fructose 6-phosphate (R13199, EC 5.3.1.9). Catalysed by glucose-6-phosphate isomerase: CL55_00007130.
- D-Glucose 1-phosphate <=> D-Glucose 6-phosphate (R08639, EC 5.4.2.2). Catalysed by phosphomannomutase / phosphoglucomutase: CL55_00007120.
- D-Glucose 6-phosphate <=> D-Fructose 6-phosphate (R00771, EC 5.3.1.9). Catalysed by glucose-6-phosphate isomerase: CL55_00007130.
- 1D-myo-Inositol 3-phosphate <=> myo-Inositol. 1D-myo-Inositol 3-phosphate + H2O <=> myo-Inositol + Orthophosphate (R01187, EC 3.1.3.25). Catalysed by myo-inositol-1(or 4)-monophosphatase: CL55_00009710.
- 1-Hydroxy-1,2-dihydrolycopene <=> 3,4-Dihydroanhydrorhodovibrin. 1-Hydroxy-1,2-dihydrolycopene + S-Adenosyl-L-methionine <=> 3,4-Dihydroanhydrorhodovibrin + S-Adenosyl-L-homocysteine (R07527, EC 2.1.1.210). Catalysed by demethylspheroidene O-methyltransferase: CL55_00013610.
- 3,4-Dihydroanhydrorhodovibrin <=> 3',4'-Dihydrorhodovibrin. 3,4-Dihydroanhydrorhodovibrin + H2O <=> 3',4'-Dihydrorhodovibrin (R07528, EC 4.2.1.131). Catalysed by carotenoid 1,2-hydratase: CL55_00013480.
- 3',4'-Dihydrorhodovibrin <=> 3,4,3',4'-Tetrahydrospirilloxanthin. 3',4'-Dihydrorhodovibrin + S-Adenosyl-L-methionine <=> 3,4,3',4'-Tetrahydrospirilloxanthin + S-Adenosyl-L-homocysteine (R07529, EC 2.1.1.210). Catalysed by demethylspheroidene O-methyltransferase: CL55_00013610.
- L-Homoserine <=> O-Succinyl-L-homoserine. Succinyl-CoA + L-Homoserine <=> CoA + O-Succinyl-L-homoserine (R01777, EC 2.3.1.46). Catalysed by homoserine O-acetyltransferase/O-succinyltransferase: CL55_00019960.
- Succinate <=> Succinyl-CoA. ATP + Succinate + CoA <=> ADP + Orthophosphate + Succinyl-CoA (R00405, EC 6.2.1.5). Catalysed by succinyl-CoA synthetase alpha subunit: CL55_00018090; succinyl-CoA synthetase beta subunit: CL55_00018100.
- Succinate <=> Fumarate. Quinone + Succinate <=> Hydroquinone + Fumarate (R02164, EC 1.3.5.1). Catalysed by succinate dehydrogenase flavoprotein subunit: CL55_00011220; succinate dehydrogenase iron-sulfur subunit: CL55_00011210; succinate dehydrogenase cytochrome b subunit: CL55_00011240; succinate dehydrogenase membrane anchor subunit: CL55_00011230; succinate dehydrogenase flavoprotein subunit: CL55_00014460; succinate dehydrogenase iron-sulfur subunit: CL55_00014510; succinate dehydrogenase subunit C: CL55_00014500; succinate dehydrogenase subunit D: CL55_00014490.
- L-Threonine <=> 2-Oxobutanoate. L-Threonine <=> 2-Oxobutanoate + Ammonia (R00996, EC 4.3.1.19). Catalysed by threonine dehydratase: CL55_00018850.
- Chlorobactene <=> Hydroxychlorobactene. Chlorobactene + H2O <=> Hydroxychlorobactene (R07543, EC 4.2.1.131). Catalysed by carotenoid 1,2-hydratase: CL55_00013480.
- Penicillin <=> 6-Aminopenicillanate. Penicillin + H2O <=> Carboxylate + 6-Aminopenicillanate (R02170, EC 3.5.1.11). Catalysed by penicillin G amidase: CL55_00006940.
- Fe-coproporphyrin III <=> Coproporphyrin III. Fe-coproporphyrin III + 2 H+ <=> Coproporphyrin III + Fe2+ (R11329, EC 4.99.1.9). Catalysed by protoporphyrin/coproporphyrin ferrochelatase: CL55_00017560.
- Aminofructose 6-phosphate <=> Iminoerythrose 4-phosphate. Aminofructose 6-phosphate + D-Ribose 5-phosphate <=> Iminoerythrose 4-phosphate + Sedoheptulose 7-phosphate (R06590, EC 2.2.1.1). Catalysed by transketolase: CL55_00002320.
- AMP <=> ADP. ATP + AMP <=> 2 ADP (R00127, EC 2.7.4.3). Catalysed by adenylate kinase: CL55_00002920.
- IMP <=> 1-(5'-Phosphoribosyl)-5-formamido-4-imidazolecarboxamide. IMP + H2O <=> 1-(5'-Phosphoribosyl)-5-formamido-4-imidazolecarboxamide (R01127, EC 3.5.4.10). Catalysed by phosphoribosylaminoimidazolecarboxamide formyltransferase / IMP cyclohydrolase: CL55_00018620.
- IMP <=> Xanthosine 5'-phosphate. IMP + NAD+ + H2O <=> Xanthosine 5'-phosphate + NADH + H+ (R01130, EC 1.1.1.205). Catalysed by IMP dehydrogenase: CL55_00013880.
- Xanthosine 5'-phosphate <=> Xanthosine. Xanthosine 5'-phosphate + H2O <=> Xanthosine + Orthophosphate (R02719, EC 3.1.3.5). Catalysed by 5'-nucleotidase: CL55_00018860; 5'/3'-nucleotidase: CL55_00011980.
- Xanthosine <=> Xanthine. Xanthosine + Orthophosphate <=> Xanthine + alpha-D-Ribose 1-phosphate (R02297, EC 2.4.2.1). Catalysed by purine/pyrimidine-nucleoside phosphorylase: CL55_00017380.
- L-Asparagine <=> L-Aspartate. L-Asparagine + H2O <=> L-Aspartate + Ammonia (R00485, EC 3.5.1.1). Catalysed by L-asparaginase: CL55_00015040.
- 5-Phosphoribosylamine <=> 5-Phospho-alpha-D-ribose 1-diphosphate. 5-Phosphoribosylamine + Diphosphate + L-Glutamate <=> L-Glutamine + 5-Phospho-alpha-D-ribose 1-diphosphate + H2O (R01072, EC 2.4.2.14). Catalysed by amidophosphoribosyltransferase: CL55_00011040.
- L-Leucine <=> 4-Methyl-2-oxopentanoate. L-Leucine + 2-Oxoglutarate <=> 4-Methyl-2-oxopentanoate + L-Glutamate (R01090, EC 2.6.1.42). Catalysed by branched-chain amino acid aminotransferase: CL55_00018000.
- Butanoyl-CoA <=> Crotonoyl-CoA. Butanoyl-CoA + FAD <=> FADH2 + Crotonoyl-CoA (R01175, EC 1.3.8.7). Catalysed by acyl-CoA dehydrogenase: CL55_00012950.
- Apo-[acyl-carrier protein] <=> Acyl-carrier protein. CoA + Apo-[acyl-carrier protein] <=> Adenosine 3',5'-bisphosphate + Acyl-carrier protein (R01625, EC 2.7.8.7). Catalysed by holo-[acyl-carrier protein] synthase: CL55_00015120.
- N-Acetylornithine <=> N-Acetyl-L-glutamate 5-semialdehyde. N-Acetylornithine + 2-Oxoglutarate <=> N-Acetyl-L-glutamate 5-semialdehyde + L-Glutamate (R02283, EC 2.6.1.11). Catalysed by acetylornithine/N-succinyldiaminopimelate aminotransferase: CL55_00017200.
- (S)-3-Hydroxybutanoyl-CoA <=> Crotonoyl-CoA. (S)-3-Hydroxybutanoyl-CoA <=> Crotonoyl-CoA + H2O (R03026, EC 4.2.1.17). Catalysed by enoyl-CoA hydratase: CL55_00001520.
- (S)-2-Methylbutanoyl-CoA <=> 2-Methylbut-2-enoyl-CoA. (S)-2-Methylbutanoyl-CoA + Acceptor <=> 2-Methylbut-2-enoyl-CoA + Reduced acceptor (R03172, EC 1.3.8.7). Catalysed by acyl-CoA dehydrogenase: CL55_00012950.
- 5-Phosphoribosylamine <=> 5'-Phosphoribosylglycinamide. ATP + 5-Phosphoribosylamine + Glycine <=> ADP + Orthophosphate + 5'-Phosphoribosylglycinamide (R04144, EC 6.3.4.13). Catalysed by phosphoribosylamine---glycine ligase: CL55_00005320.
- 5'-Phosphoribosylglycinamide <=> 5'-Phosphoribosyl-N-formylglycinamide. 10-Formyltetrahydrofolate + 5'-Phosphoribosylglycinamide <=> Tetrahydrofolate + 5'-Phosphoribosyl-N-formylglycinamide (R04325, EC 2.1.2.2). Catalysed by phosphoribosylglycinamide formyltransferase 1: CL55_00017280.
- 5'-Phosphoribosyl-N-formylglycinamide <=> 2-(Formamido)-N1-(5'-phosphoribosyl)acetamidine. ATP + 5'-Phosphoribosyl-N-formylglycinamide + L-Glutamine + H2O <=> ADP + Orthophosphate + 2-(Formamido)-N1-(5'-phosphoribosyl)acetamidine + L-Glutamate (R04463, EC 6.3.5.3). Catalysed by phosphoribosylformylglycinamidine synthase: CL55_00010450.
- 2-(Formamido)-N1-(5'-phosphoribosyl)acetamidine <=> Aminoimidazole ribotide. ATP + 2-(Formamido)-N1-(5'-phosphoribosyl)acetamidine <=> ADP + Orthophosphate + Aminoimidazole ribotide (R04208, EC 6.3.3.1). Catalysed by phosphoribosylformylglycinamidine cyclo-ligase: CL55_00017460.
- Aminoimidazole ribotide <=> 5-Carboxyamino-1-(5-phospho-D-ribosyl)imidazole. ATP + Aminoimidazole ribotide + HCO3- <=> ADP + Orthophosphate + 5-Carboxyamino-1-(5-phospho-D-ribosyl)imidazole (R07404, EC 6.3.4.18). Catalysed by 5-(carboxyamino)imidazole ribonucleotide synthase: CL55_00017940.
- 5-Carboxyamino-1-(5-phospho-D-ribosyl)imidazole <=> 1-(5-Phospho-D-ribosyl)-5-amino-4-imidazolecarboxylate (R07405, EC 5.4.99.18). Catalysed by 5-(carboxyamino)imidazole ribonucleotide mutase: CL55_00017950.
- 1-(5-Phospho-D-ribosyl)-5-amino-4-imidazolecarboxylate <=> 1-(5'-Phosphoribosyl)-5-amino-4-(N-succinocarboxamide)-imidazole. ATP + 1-(5-Phospho-D-ribosyl)-5-amino-4-imidazolecarboxylate + L-Aspartate <=> ADP + Orthophosphate + 1-(5'-Phosphoribosyl)-5-amino-4-(N-succinocarboxamide)-imidazole (R04591, EC 6.3.2.6). Catalysed by phosphoribosylaminoimidazole-succinocarboxamide synthase: CL55_00017960.
- 1-(5'-Phosphoribosyl)-5-amino-4-(N-succinocarboxamide)-imidazole <=> 1-(5'-Phosphoribosyl)-5-amino-4-imidazolecarboxamide. 1-(5'-Phosphoribosyl)-5-amino-4-(N-succinocarboxamide)-imidazole <=> Fumarate + 1-(5'-Phosphoribosyl)-5-amino-4-imidazolecarboxamide (R04559, EC 4.3.2.2). Catalysed by adenylosuccinate lyase: CL55_00017790.
- 1-(5'-Phosphoribosyl)-5-amino-4-imidazolecarboxamide <=> 1-(5'-Phosphoribosyl)-5-formamido-4-imidazolecarboxamide. 10-Formyltetrahydrofolate + 1-(5'-Phosphoribosyl)-5-amino-4-imidazolecarboxamide <=> Tetrahydrofolate + 1-(5'-Phosphoribosyl)-5-formamido-4-imidazolecarboxamide (R04560, EC 2.1.2.3). Catalysed by phosphoribosylaminoimidazolecarboxamide formyltransferase / IMP cyclohydrolase: CL55_00018620.
- (2S,3S)-3-Hydroxy-2-methylbutanoyl-CoA <=> 2-Methylbut-2-enoyl-CoA. (2S,3S)-3-Hydroxy-2-methylbutanoyl-CoA <=> 2-Methylbut-2-enoyl-CoA + H2O (R04204, EC 4.2.1.17). Catalysed by enoyl-CoA hydratase: CL55_00001520.
- 2-Octaprenyl-6-methoxy-1,4-benzoquinone <=> 2-Octaprenyl-3-methyl-6-methoxy-1,4-benzoquinone. 2-Octaprenyl-6-methoxy-1,4-benzoquinone + S-Adenosyl-L-methionine <=> 2-Octaprenyl-3-methyl-6-methoxy-1,4-benzoquinone + S-Adenosyl-L-homocysteine (R04990). Catalysed by demethylmenaquinone methyltransferase / 2-methoxy-6-polyprenyl-1,4-benzoquinol methylase: CL55_00018820.
- 2-Octaprenyl-3-methyl-5-hydroxy-6-methoxy-1,4-benzoquinone <=> Ubiquinone-8. 2-Octaprenyl-3-methyl-5-hydroxy-6-methoxy-1,4-benzoquinone + S-Adenosyl-L-methionine <=> Ubiquinone-8 + S-Adenosyl-L-homocysteine (R05614, EC 2.1.1.64). Catalysed by 2-polyprenyl-6-hydroxyphenyl methylase / 3-demethylubiquinone-9 3-methyltransferase: CL55_00015880.
- Chlorophyllide <=> Protochlorophyllide. Chlorophyllide + Oxidized ferredoxin + 2 ADP + 2 Orthophosphate <=> Protochlorophyllide + Reduced ferredoxin + 2 ATP + 2 H2O (R06282, EC 1.3.7.7). Catalysed by light-independent protochlorophyllide reductase subunit L: CL55_00013390; light-independent protochlorophyllide reductase subunit N: CL55_00013420; light-independent protochlorophyllide reductase subunit B: CL55_00013410.
- Chlorophyllide <=> Chlorophyll a. Chlorophyllide + Phytyl diphosphate <=> Chlorophyll a + Diphosphate (R06284, EC 2.5.1.62). Catalysed by chlorophyll/bacteriochlorophyll a synthase: CL55_00013290.
- Chlorophyllide b <=> Chlorophyll b. Chlorophyllide b + Phytyl diphosphate <=> Chlorophyll b + Diphosphate (R09067, EC 2.5.1.62). Catalysed by chlorophyll/bacteriochlorophyll a synthase: CL55_00013290.
- Chlorophyllide <=> 3-Vinylbacteriochlorophyllide a. Chlorophyllide + 2 Reduced ferredoxin + ATP + H2O + 2 H+ <=> 3-Vinylbacteriochlorophyllide a + 2 Oxidized ferredoxin + ADP + Orthophosphate (R09053, EC 1.3.7.15). Catalysed by 3,8-divinyl chlorophyllide a/chlorophyllide a reductase subunit X: CL55_00013590; 3,8-divinyl chlorophyllide a/chlorophyllide a reductase subunit Y: CL55_00013580; 3,8-divinyl chlorophyllide a/chlorophyllide a reductase subunit Z: CL55_00013570.
- 3-Vinylbacteriochlorophyllide a <=> 3-Hydroxyethylbacteriochlorophyllide a. 3-Vinylbacteriochlorophyllide a + H2O <=> 3-Hydroxyethylbacteriochlorophyllide a (R09054, EC 4.2.1.165). Catalysed by 3-vinyl bacteriochlorophyllide hydratase: CL55_00013430.
- 3-Hydroxyethylbacteriochlorophyllide a <=> Bacteriochlorophyllide a. 3-Hydroxyethylbacteriochlorophyllide a + NAD+ <=> Bacteriochlorophyllide a + NADH + H+ (R09055, EC 1.1.1.396). Catalysed by bacteriochlorophyllide a dehydrogenase: CL55_00013600.
- Bacteriochlorophyllide a <=> Geranylgeranyl bacteriochlorophyllide a. Geranylgeranyl diphosphate + Bacteriochlorophyllide a <=> Geranylgeranyl bacteriochlorophyllide a + Diphosphate (R11514, EC 2.5.1.133). Catalysed by chlorophyll/bacteriochlorophyll a synthase: CL55_00013290.
- Chlorophyllide <=> 3-Hydroxyethylchlorophyllide a. Chlorophyllide + H2O <=> 3-Hydroxyethylchlorophyllide a (R09059, EC 4.2.1.165). Catalysed by 3-vinyl bacteriochlorophyllide hydratase: CL55_00013430.
- 3-Hydroxyethylchlorophyllide a <=> 3-Hydroxyethylbacteriochlorophyllide a. 3-Hydroxyethylchlorophyllide a + 2 Reduced ferredoxin + ATP + H2O + 2 H+ <=> 3-Hydroxyethylbacteriochlorophyllide a + 2 Oxidized ferredoxin + ADP + Orthophosphate (R09060, EC 1.3.7.15). Catalysed by 3,8-divinyl chlorophyllide a/chlorophyllide a reductase subunit X: CL55_00013590; 3,8-divinyl chlorophyllide a/chlorophyllide a reductase subunit Y: CL55_00013580; 3,8-divinyl chlorophyllide a/chlorophyllide a reductase subunit Z: CL55_00013570.
- Bacteriochlorophyll a <=> Geranylgeranyl bacteriochlorophyllide a. Bacteriochlorophyll a + 3 NADP+ <=> Geranylgeranyl bacteriochlorophyllide a + 3 NADPH + 3 H+ (R11226, EC 1.3.1.111). Catalysed by geranylgeranyl diphosphate/geranylgeranyl-bacteriochlorophyllide a reductase: CL55_00013270.
- UDP-glucose <=> D-Glucose 1-phosphate. UTP + D-Glucose 1-phosphate <=> Diphosphate + UDP-glucose (R00289, EC 2.7.7.9). Catalysed by UTP--glucose-1-phosphate uridylyltransferase: CL55_00017120.
- Prephytoene diphosphate <=> all-trans-Phytoene + Diphosphate (R07270, EC 2.5.1.32). Catalysed by 15-cis-phytoene synthase: CL55_00013490.
- Enzyme N6-(dihydrolipoyl)lysine + NAD+ <=> Enzyme N6-(lipoyl)lysine + NADH + H+ (R07618, EC 1.8.1.4). Catalysed by dihydrolipoyl dehydrogenase: CL55_00009590, CL55_00011460.

Other genes on the map:
- CL55_00015250: fatty acid/phospholipid synthesis protein PlsX [K03621; EC 2.3.1.274]

The pathway described above: Biosynthesis of secondary metabolites - Polynucleobacter duraquae
KEGG pathway pdq01110

Modules complete in this genome:
- Valine/isoleucine biosynthesis, pyruvate => valine / 2-oxobutanoate => isoleucine (M00019)
- Shikimate pathway, phosphoenolpyruvate + erythrose-4P => chorismate (M00022)
- Tryptophan biosynthesis, chorismate => tryptophan (M00023)
- Phenylalanine biosynthesis, chorismate => phenylpyruvate => phenylalanine (M00024)
- Histidine biosynthesis, PRPP => histidine (M00026)
- Glyoxylate cycle (M00012)
- Threonine biosynthesis, aspartate => homoserine => threonine (M00018)
- Heme biosynthesis, plants and bacteria, glutamate => heme (M00121)
- Lycopene biosynthesis, geranylgeranyl-PP => lycopene (M00097)
- Leucine biosynthesis, 2-oxoisovalerate => 2-oxoisocaproate (M00432)
- dTDP-L-Rha biosynthesis, Glc-1P => dTDP-L-Rha (M00793)
- Spirilloxanthin biosynthesis, bacteria, lycopene => spirilloxanthin (M01039)

Related pathways:
- Glycolysis / Gluconeogenesis; Citrate cycle (TCA cycle); Pentose phosphate pathway; Mycolic acid biosynthesis; Ubiquinone and other terpenoid-quinone biosynthesis; Arginine biosynthesis; Purine metabolism; Alanine, aspartate and glutamate metabolism; Glycine, serine and threonine metabolism; Monobactam biosynthesis; Cysteine and methionine metabolism; Valine, leucine and isoleucine degradation; Valine, leucine and isoleucine biosynthesis; Lysine biosynthesis; Carbapenem biosynthesis; Histidine metabolism; Tryptophan metabolism; Phenylalanine, tyrosine and tryptophan biosynthesis; Novobiocin biosynthesis; Cyanoamino acid metabolism; Starch and sucrose metabolism; Streptomycin biosynthesis; Polyketide sugar unit biosynthesis; Acarbose and validamycin biosynthesis; Glycerophospholipid metabolism; Glyoxylate and dicarboxylate metabolism; Butanoate metabolism; Riboflavin metabolism; Pantothenate and CoA biosynthesis; Porphyrin metabolism; Terpenoid backbone biosynthesis; Carotenoid biosynthesis; Biosynthesis of various plant secondary metabolites
